A KEGG organism pathway
Organism: Sphingomonas sp. FARSPH (Prokaryotes > Bacteria > Alphaproteobacteria > Sphingomonas)
Genes are placed on KEGG's reference pathway by orthology. The organism may not use every step.

Reaction sequence 1
Step 1: Pyruvate => (S)-2-Acetolactate. (S)-2-Acetolactate + CO2 <=> 2 Pyruvate (R00226, EC 2.2.1.6). Catalysed by acetolactate synthase I/II/III large subunit: ilvB (DM480_01375), DM480_03425; acetolactate synthase I/III small subunit: DM480_01380.
Step 2: (S)-2-Acetolactate <=> 3-Hydroxy-3-methyl-2-oxobutanoic acid (R05071, EC 1.1.1.86). Catalysed by ketol-acid reductoisomerase: DM480_01385.
Step 3: 3-Hydroxy-3-methyl-2-oxobutanoic acid => (R)-2,3-Dihydroxy-3-methylbutanoate. (R)-2,3-Dihydroxy-3-methylbutanoate + NADP+ <=> 3-Hydroxy-3-methyl-2-oxobutanoic acid + NADPH + H+ (R04440, EC 1.1.1.86). Catalysed by ketol-acid reductoisomerase: DM480_01385.
  Alternative to steps 2-3: (S)-2-Acetolactate => (R)-2,3-Dihydroxy-3-methylbutanoate. (R)-2,3-Dihydroxy-3-methylbutanoate + NADP+ <=> (S)-2-Acetolactate + NADPH + H+ (R04439, EC 1.1.1.86). Catalysed by ketol-acid reductoisomerase: DM480_01385.
Step 4: (R)-2,3-Dihydroxy-3-methylbutanoate => 3-Methyl-2-oxobutanoic acid. (R)-2,3-Dihydroxy-3-methylbutanoate <=> 3-Methyl-2-oxobutanoic acid + H2O (R04441, EC 4.2.1.9). Catalysed by dihydroxy-acid dehydratase: ilvD (DM480_14890).
Step 5: 3-Methyl-2-oxobutanoic acid <=> L-Valine. L-Valine + 2-Oxoglutarate <=> 3-Methyl-2-oxobutanoic acid + L-Glutamate (R01214, EC 2.6.1.42). Catalysed by branched-chain amino acid aminotransferase: DM480_00345.
Step 6: New starting compound: 2-Oxobutanoate => (S)-2-Aceto-2-hydroxybutanoate. Pyruvate + 2-Oxobutanoate <=> (S)-2-Aceto-2-hydroxybutanoate + CO2 (R08648, EC 2.2.1.6). Catalysed by acetolactate synthase I/II/III large subunit: ilvB, DM480_03425; acetolactate synthase I/III small subunit: DM480_01380.
Step 7: (S)-2-Aceto-2-hydroxybutanoate <=> (R)-3-Hydroxy-3-methyl-2-oxopentanoate (R05069, EC 1.1.1.86). Catalysed by ketol-acid reductoisomerase: DM480_01385.
Step 8: (R)-3-Hydroxy-3-methyl-2-oxopentanoate => (R)-2,3-Dihydroxy-3-methylpentanoate. (R)-2,3-Dihydroxy-3-methylpentanoate + NADP+ <=> (R)-3-Hydroxy-3-methyl-2-oxopentanoate + NADPH + H+ (R05068, EC 1.1.1.86). Catalysed by ketol-acid reductoisomerase: DM480_01385.
Step 9: (R)-2,3-Dihydroxy-3-methylpentanoate => (S)-3-Methyl-2-oxopentanoic acid. (R)-2,3-Dihydroxy-3-methylpentanoate <=> (S)-3-Methyl-2-oxopentanoic acid + H2O (R05070, EC 4.2.1.9). Catalysed by dihydroxy-acid dehydratase: ilvD.
Step 10: (S)-3-Methyl-2-oxopentanoic acid <=> L-Isoleucine. L-Isoleucine + 2-Oxoglutarate <=> (S)-3-Methyl-2-oxopentanoic acid + L-Glutamate (R02199, EC 2.6.1.42). Catalysed by branched-chain amino acid aminotransferase: DM480_00345.

Reaction sequence 2
Step 1: Oxaloacetate + Acetyl-CoA => Citrate. Citrate + CoA <=> Acetyl-CoA + H2O + Oxaloacetate (R00351, EC 2.3.3.1). Catalysed by citrate synthase: gltA (DM480_15630).
Step 2: Citrate => Isocitrate. Citrate <=> cis-Aconitate + H2O (R01325, EC 4.2.1.3). Catalysed by aconitate hydratase: acnA (DM480_09995). Then: Isocitrate <=> cis-Aconitate + H2O (R01900, EC 4.2.1.3). Catalysed by aconitate hydratase: acnA. Alternatively: Citrate <=> Isocitrate (R01324, EC 4.2.1.3). Catalysed by aconitate hydratase: acnA.
Step 3: Isocitrate => 2-Oxoglutarate. Isocitrate + NADP+ <=> Oxalosuccinate + NADPH + H+ (R01899, EC 1.1.1.42). Catalysed by isocitrate dehydrogenase: DM480_13730. Then: Oxalosuccinate <=> 2-Oxoglutarate + CO2 (R00268, EC 1.1.1.42). Catalysed by isocitrate dehydrogenase: DM480_13730. Alternatively: Isocitrate + NADP+ <=> 2-Oxoglutarate + CO2 + NADPH + H+ (R00267, EC 1.1.1.42). Catalysed by isocitrate dehydrogenase: DM480_13730.

Reaction sequence 3
Step 1: L-Glutamate => N-Acetyl-L-glutamate. Acetyl-CoA + L-Glutamate <=> CoA + N-Acetyl-L-glutamate (R00259, EC 2.3.1.1). Catalysed by glutamate N-acetyltransferase / amino-acid N-acetyltransferase: DM480_12375.
Step 2: N-Acetyl-L-glutamate => N-Acetyl-L-glutamate 5-phosphate. ATP + N-Acetyl-L-glutamate <=> ADP + N-Acetyl-L-glutamate 5-phosphate (R02649, EC 2.7.2.8). Catalysed by acetylglutamate kinase: argB (DM480_06025).
Step 3: N-Acetyl-L-glutamate 5-phosphate => N-Acetyl-L-glutamate 5-semialdehyde. N-Acetyl-L-glutamate 5-semialdehyde + Orthophosphate + NADP+ <=> N-Acetyl-L-glutamate 5-phosphate + NADPH + H+ (R03443, EC 1.2.1.38). Catalysed by N-acetyl-gamma-glutamyl-phosphate reductase: argC (DM480_15135).
Step 4: N-Acetyl-L-glutamate 5-semialdehyde => N-Acetylornithine. N-Acetylornithine + 2-Oxoglutarate <=> N-Acetyl-L-glutamate 5-semialdehyde + L-Glutamate (R02283, EC 2.6.1.11). Catalysed by acetylornithine/N-succinyldiaminopimelate aminotransferase: DM480_04050.
Step 5: N-Acetylornithine => L-Ornithine. N-Acetylornithine + L-Glutamate <=> L-Ornithine + N-Acetyl-L-glutamate (R02282, EC 2.3.1.35). Catalysed by glutamate N-acetyltransferase / amino-acid N-acetyltransferase: DM480_12375.

Reaction sequence 4
Step 1: 3-Methyl-2-oxobutanoic acid + Acetyl-CoA => alpha-Isopropylmalate. alpha-Isopropylmalate + CoA <=> Acetyl-CoA + 3-Methyl-2-oxobutanoic acid + H2O (R01213, EC 2.3.3.13). Catalysed by 2-isopropylmalate synthase: leuA (DM480_01400).
Step 2: alpha-Isopropylmalate => (2R,3S)-3-Isopropylmalate. alpha-Isopropylmalate <=> 2-Isopropylmaleate + H2O (R03968, EC 4.2.1.33). Catalysed by 3-isopropylmalate/(R)-2-methylmalate dehydratase large subunit: leuC (DM480_11675); 3-isopropylmalate/(R)-2-methylmalate dehydratase small subunit: leuD (DM480_11680). Then: (2R,3S)-3-Isopropylmalate <=> 2-Isopropylmaleate + H2O (R04001, EC 4.2.1.33). Catalysed by 3-isopropylmalate/(R)-2-methylmalate dehydratase large subunit: leuC; 3-isopropylmalate/(R)-2-methylmalate dehydratase small subunit: leuD.
Step 3: (2R,3S)-3-Isopropylmalate => 4-Methyl-2-oxopentanoate. (2R,3S)-3-Isopropylmalate + NAD+ <=> (2S)-2-Isopropyl-3-oxosuccinate + NADH + H+ (R04426, EC 1.1.1.85). Catalysed by 3-isopropylmalate dehydrogenase: leuB (DM480_04150). Then: 4-Methyl-2-oxopentanoate + CO2 <=> (2S)-2-Isopropyl-3-oxosuccinate (R01652). Non-enzymatic.

Reaction sequence 5 (genes listed for only part of it)
Step 1: Pyruvate => (R)-2-Methylmalate. Reaction R07399. No gene is listed for this step.
Step 2: (R)-2-Methylmalate => 2-Methylmaleate. (R)-2-Methylmalate <=> 2-Methylmaleate + H2O (R03896, EC 4.2.1.35). Catalysed by 3-isopropylmalate/(R)-2-methylmalate dehydratase large subunit: leuC; 3-isopropylmalate/(R)-2-methylmalate dehydratase small subunit: leuD.
Step 3: 2-Methylmaleate => D-erythro-3-Methylmalate. 2-Methylmaleate + H2O <=> D-erythro-3-Methylmalate (R03898, EC 4.2.1.35). Catalysed by 3-isopropylmalate/(R)-2-methylmalate dehydratase large subunit: leuC; 3-isopropylmalate/(R)-2-methylmalate dehydratase small subunit: leuD.
Step 4: D-erythro-3-Methylmalate => 2-Oxobutanoate. 2-Oxobutanoate + CO2 + NADH + H+ <=> D-erythro-3-Methylmalate + NAD+ (R00994, EC 1.1.1.85). Catalysed by 3-isopropylmalate dehydrogenase: leuB.

Further reactions
  L-Aspartate => 4-Phospho-L-aspartate. ATP + L-Aspartate <=> ADP + 4-Phospho-L-aspartate (R00480, EC 2.7.2.4). Catalysed by aspartate kinase: DM480_05180.
  4-Phospho-L-aspartate => L-Aspartate 4-semialdehyde. L-Aspartate 4-semialdehyde + Orthophosphate + NADP+ <=> 4-Phospho-L-aspartate + NADPH + H+ (R02291, EC 1.2.1.11). Catalysed by aspartate-semialdehyde dehydrogenase: DM480_12285.
  Links 2-Oxoglutarate + L-Phenylalanine and L-Glutamate + Phenylpyruvate. L-Phenylalanine + 2-Oxoglutarate <=> Phenylpyruvate + L-Glutamate (R00694, EC 2.6.1.1). Catalysed by aspartate aminotransferase: DM480_07385.
  Links 2-Oxoglutarate + L-Tyrosine and L-Glutamate + 3-(4-Hydroxyphenyl)pyruvate. L-Tyrosine + 2-Oxoglutarate <=> 3-(4-Hydroxyphenyl)pyruvate + L-Glutamate (R00734, EC 2.6.1.1). Catalysed by aspartate aminotransferase: DM480_07385.
  2-Oxoglutarate => Succinyl-CoA. 2-Oxoglutarate + CoA + NAD+ <=> Succinyl-CoA + CO2 + NADH + H+ (R08549, EC 1.2.1.105). Catalysed by 2-oxoglutarate dehydrogenase E1 component: sucA (DM480_11225); dihydrolipoyl dehydrogenase: lpdA (DM480_02875), lpdA (DM480_11240); 2-oxoglutarate dehydrogenase E2 component (dihydrolipoamide succinyltransferase): DM480_11230.
  2-Oxoadipate => Glutaryl-CoA. 2-Oxoadipate + CoA + NAD+ <=> Glutaryl-CoA + CO2 + NADH + H+ (R01933, EC 1.2.1.-). Catalysed by dihydrolipoyl dehydrogenase: lpdA; 2-oxoglutarate dehydrogenase E2 component (dihydrolipoamide succinyltransferase): DM480_11230.
  Pyruvate => Acetyl-CoA. Pyruvate + CoA + NAD+ <=> Acetyl-CoA + CO2 + NADH + H+ (R00209, EC 1.2.1.104). Catalysed by pyruvate dehydrogenase E1 component subunit alpha: pdhA (DM480_13985); pyruvate dehydrogenase E1 component subunit beta: DM480_13990; dihydrolipoyl dehydrogenase: lpdA; pyruvate dehydrogenase E2 component (dihydrolipoyllysine-residue acetyltransferase): DM480_02895.
  3-Methyl-2-oxobutanoic acid => 2-Methylpropanoyl-CoA. 3-Methyl-2-oxobutanoic acid + CoA + NAD+ <=> 2-Methylpropanoyl-CoA + CO2 + NADH + H+ (R01210, EC 1.2.1.25). Catalysed by 2-oxoisovalerate dehydrogenase E1 component subunit alpha: DM480_02515; 2-oxoisovalerate dehydrogenase E1 component subunit beta: DM480_02510; dihydrolipoyl dehydrogenase: lpdA; 2-oxoisovalerate dehydrogenase E2 component (dihydrolipoyl transacylase): DM480_02505.
  2-Oxobutanoate <=> (S)-2-Aminobutanoate. (S)-2-Aminobutanoate + 2-Oxoglutarate <=> 2-Oxobutanoate + L-Glutamate (R10991, EC 2.6.1.42). Catalysed by branched-chain amino acid aminotransferase: DM480_00345.
  (S)-3-Methyl-2-oxopentanoic acid => (S)-2-Methylbutanoyl-CoA. (S)-3-Methyl-2-oxopentanoic acid + CoA + NAD+ <=> (S)-2-Methylbutanoyl-CoA + CO2 + NADH + H+ (R03171, EC 1.2.1.25). Catalysed by 2-oxoisovalerate dehydrogenase E1 component subunit alpha: DM480_02515; 2-oxoisovalerate dehydrogenase E1 component subunit beta: DM480_02510; dihydrolipoyl dehydrogenase: lpdA; 2-oxoisovalerate dehydrogenase E2 component (dihydrolipoyl transacylase): DM480_02505.
  Oxaloacetate <=> L-Aspartate. L-Aspartate + 2-Oxoglutarate <=> Oxaloacetate + L-Glutamate (R00355, EC 2.6.1.1). Catalysed by aspartate aminotransferase: DM480_07385.
  alpha-Isopropylmalate => (2R,3S)-3-Isopropylmalate. (2R,3S)-3-Isopropylmalate <=> alpha-Isopropylmalate (R10170, EC 4.2.1.33). Catalysed by 3-isopropylmalate/(R)-2-methylmalate dehydratase large subunit: leuC; 3-isopropylmalate/(R)-2-methylmalate dehydratase small subunit: leuD.
  (2R,3S)-3-Isopropylmalate => 4-Methyl-2-oxopentanoate. (2R,3S)-3-Isopropylmalate + NAD+ <=> 4-Methyl-2-oxopentanoate + CO2 + NADH + H+ (R10052, EC 1.1.1.85). Catalysed by 3-isopropylmalate dehydrogenase: leuB.
  4-Methyl-2-oxopentanoate <=> L-Leucine. L-Leucine + 2-Oxoglutarate <=> 4-Methyl-2-oxopentanoate + L-Glutamate (R01090, EC 2.6.1.42). Catalysed by branched-chain amino acid aminotransferase: DM480_00345.
  4-Methyl-2-oxopentanoate => 3-Methylbutanoyl-CoA. 4-Methyl-2-oxopentanoate + CoA + NAD+ <=> 3-Methylbutanoyl-CoA + CO2 + NADH + H+ (R01651, EC 1.2.1.25). Catalysed by 2-oxoisovalerate dehydrogenase E1 component subunit alpha: DM480_02515; 2-oxoisovalerate dehydrogenase E1 component subunit beta: DM480_02510; dihydrolipoyl dehydrogenase: lpdA; 2-oxoisovalerate dehydrogenase E2 component (dihydrolipoyl transacylase): DM480_02505.
  2-(2'-Methylthio)ethylmalic acid <=> 3-(2'-Methylthio)ethylmalic acid (R08620, EC 4.2.1.170). Catalysed by 3-isopropylmalate/(R)-2-methylmalate dehydratase large subunit: leuC.
  Links 2-Oxo-5-methylthiopentanoic acid and Homomethionine. 2-Oxo-5-methylthiopentanoic acid + L-Amino acid <=> Homomethionine + 2-Oxo acid (R08622, EC 2.6.1.-). Catalysed by branched-chain amino acid aminotransferase: DM480_00345.
  2-(3'-Methylthio)propylmalic acid <=> 3-(3'-Methylthio)propylmalic acid (R08624, EC 4.2.1.170). Catalysed by 3-isopropylmalate/(R)-2-methylmalate dehydratase large subunit: leuC.
  Links 2-Oxo-6-methylthiohexanoic acid and Dihomomethionine. 2-Oxo-6-methylthiohexanoic acid + L-Amino acid <=> Dihomomethionine + 2-Oxo acid (R08626, EC 2.6.1.-). Catalysed by branched-chain amino acid aminotransferase: DM480_00345.
  2-(4'-Methylthio)butylmalic acid <=> 3-(4'-Methylthio)butylmalic acid (R08628, EC 4.2.1.170). Catalysed by 3-isopropylmalate/(R)-2-methylmalate dehydratase large subunit: leuC.
  2-(5'-Methylthio)pentylmalic acid <=> 3-(5'-Methylthio)pentylmalic acid (R08634, EC 4.2.1.170). Catalysed by 3-isopropylmalate/(R)-2-methylmalate dehydratase large subunit: leuC.
  2-(6'-Methylthio)hexylmalic acid <=> 3-(6'-Methylthio)hexylmalic acid (R08641, EC 4.2.1.170). Catalysed by 3-isopropylmalate/(R)-2-methylmalate dehydratase large subunit: leuC.
  2-(7'-Methylthio)heptylmalic acid <=> 3-(7'-Methylthio)heptylmalic acid (R08645, EC 4.2.1.170). Catalysed by 3-isopropylmalate/(R)-2-methylmalate dehydratase large subunit: leuC.

This pathway is 2-Oxocarboxylic acid metabolism - Sphingomonas sp. FARSPH.
KEGG pathway sphf01210
Class: Pathway map

Modules complete in this genome
  Valine/isoleucine biosynthesis, pyruvate => valine / 2-oxobutanoate => isoleucine (M00019)
  Ornithine biosynthesis, glutamate => ornithine (M00028)
  Citrate cycle, first carbon oxidation, oxaloacetate => 2-oxoglutarate (M00010)
  Citrate cycle, second carbon oxidation, 2-oxoglutarate => oxaloacetate (M00011)
  Leucine biosynthesis, 2-oxoisovalerate => 2-oxoisocaproate (M00432)
  Pyruvate oxidation, pyruvate => acetyl-CoA (M00307)
